AGORA2 Acinetobacter baumannii OIFC074: Propanoate metabolism
Organism: Acinetobacter baumannii OIFC074
8 reactions and 10 genes.

- Acetoacetate + ATP + CoA -> Acetoacetyl-CoA + AMP + Diphosphate in the cytosol. Acetoacetyl Coenzyme A:Acetate Coa-Transferase (EC 6.2.1.16), encoded by (ACIN5074_RS06450 or ACIN5074_RS21925) or (unknown gene and (ACIN5074_RS21925 or ACIN5074_RS19505 or ACIN5074_RS06450)).
- ATP + CoA + Propionate -> ADP + phosphate + Propanoyl-CoA in the cytosol. Acetate Coenzyme A Ligase (ADP-Forming) (EC 6.2.1.13), encoded by ACIN5074_RS09035 and unknown gene.
- H2O + Oxaloacetate + Propanoyl-CoA -> 2-methylcitrate(3-) + CoA + H+ in the cytosol. 2-Methylcitrate Synthase (EC 2.3.3.5), encoded by ACIN5074_RS17155.
- 2-methylcitrate(3-) -> (Z)-but-2-ene-1,2,3-tricarboxylate + H2O in the cytosol. 2-methylcitrate dehydratase (EC 4.2.1.79), encoded by ACIN5074_RS17160.
- (Z)-but-2-ene-1,2,3-tricarboxylate + H2O <-> (2S,3R)-3-hydroxybutane-1,2,3-tricarboxylate in the cytosol. 2-Methylisocitrate Dehydratase (EC 4.2.1.99), encoded by ACIN5074_RS18845.
- (2S,3R)-3-hydroxybutane-1,2,3-tricarboxylate <-> Pyruvate + Succinate in the cytosol. methylisocitrate lyase (EC 4.1.3.30), encoded by ACIN5074_RS17150.
- phosphate + Propanoyl-CoA -> CoA + Propanoyl phosphate in the cytosol. Phosphate acetyltransferase (EC 2.3.1.8), encoded by ACIN5074_RS08430.
- ADP + Propanoyl phosphate <-> ATP + Propionate in the cytosol. Propionate kinase (EC 2.7.2.1), encoded by ACIN5074_RS08435.